Path2Models BMID000000142297: Riboflavin metabolism
Organism: Arthrobacter sp. Rue61a
11 reactions and 7 genes.
The model assigns no subsystems; reactions are grouped by the KEGG pathway of their KEGG reaction, so a group may be only a fragment of its pathway. Arrows are two-way because the pipeline did not curate directions.

- H(+) + ATP + flavin mononucleotide ⇌ diphosphate(3-) + FAD in the intracellular. ATP:FMN adenylyltransferase (EC 2.7.7.2), encoded by ARUE_c14800.
- 3 H2O + GTP ⇌ 2 H(+) + diphosphate(3-) + formate + 2,5-diamino-4-hydroxy-6-(5-phosphonatoribosylamino)pyrimidine(3-) in the intracellular. GTP 7,8-8,9-dihydrolase (diphosphate-forming) (EC 3.5.4.25), encoded by ARUE_c17300 or ARUE_c17310.
- H(+) + H2O + 2,5-diamino-4-hydroxy-6-(5-phosphonatoribosylamino)pyrimidine(3-) ⇌ NH4(+) + 5-amino-6-(5-phospho-D-ribosylamino)uracil in the intracellular. 2,5-Diamino-6-hydroxy-4-(5-phosphoribosylamino)-pyrimidine 2-aminohydrolase (EC 3.5.4.26), encoded by ARUE_c17280.
- H(+) + 5-amino-6-(5-phospho-D-ribosylamino)uracil + NADPH ⇌ 5-amino-6-(5-phospho-D-ribitylamino)uracil + NADP(+) in the intracellular. 5-amino-6-(5-phosphoribitylamino)uracil:NADP+ 1'-oxidoreductase (EC 1.1.1.193), encoded by ARUE_c17280.
- 2 H(+) + flavin mononucleotide + NADPH ⇌ FMNH2 + NADP(+) in the intracellular. FMNH2:NADP+ oxidoreductase (EC 1.5.1.-, 1.5.1.29, 1.5.1.38, 1.5.1.39), encoded by ARUE_c42730.
- 2 H(+) + NADH(2-) + flavin mononucleotide ⇌ FMNH2 + NAD(+) in the intracellular. FMNH2:NAD+ oxidoreductase (EC 1.5.1.-, 1.5.1.29, 1.5.1.39, 1.5.1.41, 1.5.1.42), encoded by ARUE_c42730.
- H(+) + 1-deoxy-L-glycero-tetrulose 4-phosphate + formate ⇌ D-ribulose 5-phosphate(2-) in the intracellular. D-ribulose 5-phosphate formate-lyase (L-3,4-dihydroxybutan-2-one 4-phosphate-forming) (EC 4.1.99.12), encoded by ARUE_c17300.
- H(+) + flavin mononucleotide + ADP ⇌ riboflavin + ATP in the intracellular. ATP:riboflavin 5'-phosphotransferase (EC 2.7.1.26), encoded by ARUE_c14800.
- H(+) + riboflavin + 5-amino-6-(D-ribitylamino)uracil ⇌ H(+) + 2 6,7-dimethyl-8-(1-D-ribityl)lumazine in the intracellular. 6,7-Dimethyl-8-(1-D-ribityl)lumazine:6,7-dimethyl-8-(1-D-ribityl)lumazine 2,3-butanediyltransferase (EC 2.5.1.9), encoded by ARUE_c17290.
- H(+) + 6,7-dimethyl-8-(1-D-ribityl)lumazine + 2 H2O + phosphate ⇌ H(+) + 1-deoxy-L-glycero-tetrulose 4-phosphate + 5-amino-6-(D-ribitylamino)uracil in the intracellular. 5-amino-6-(D-ribitylamino)uracil butanedionetransferase (EC 2.5.1.78, 2.5.1.9), encoded by ARUE_c17320.
- H(+) + CDP + flavin mononucleotide ⇌ riboflavin + CTP(3-) in the intracellular. CTP:riboflavin 5'-phosphotransferase (EC 2.7.1.161), encoded by ARUE_c14800.

Genes: ARUE_c17300, ARUE_c14800, ARUE_c17310, ARUE_c17280, ARUE_c17320, ARUE_c17290, ARUE_c42730